modelKMX_EST (edkerk/pcSecYeastSpecies): Transport (part 94 of 110)
Organism: an organism or community that the file does not name
21473 reactions and 269 genes.
The model file names no subsystems; reactions are grouped by the subsystem or pathway that their identifiers have in BiGG, VMH, KEGG or MetaCyc, so a group may be only a fragment of its pathway.

17308. antiport: (S)-malate vs 2-oxoglutarate [e]<=>[c] (r_1406_2_fwd)
   (S)-malate [cytoplasm] + 2-oxoglutarate [extracellular] → 2-oxoglutarate [cytoplasm] + (S)-malate [extracellular]
   Genes: KLMA_60531

17309. antiport: (S)-malate vs 2-oxoglutarate [e]<=>[c] (r_1406_2_rvs)
   2-oxoglutarate [cytoplasm] + (S)-malate [extracellular] → (S)-malate [cytoplasm] + 2-oxoglutarate [extracellular]
   Genes: KLMA_60531

17310. antiport: (S)-malate vs 2-oxoglutarate [e]<=>[c] (r_1406_3_fwd)
   (S)-malate [cytoplasm] + 2-oxoglutarate [extracellular] → 2-oxoglutarate [cytoplasm] + (S)-malate [extracellular]
   Genes: KLMA_30093

17311. antiport: (S)-malate vs 2-oxoglutarate [e]<=>[c] (r_1406_3_rvs)
   2-oxoglutarate [cytoplasm] + (S)-malate [extracellular] → (S)-malate [cytoplasm] + 2-oxoglutarate [extracellular]
   Genes: KLMA_30093

17312. antiport: (S)-malate vs 2-oxoglutarate [e]<=>[c] (r_1406_4_fwd)
   (S)-malate [cytoplasm] + 2-oxoglutarate [extracellular] → 2-oxoglutarate [cytoplasm] + (S)-malate [extracellular]
   Genes: KLMA_20795

17313. antiport: (S)-malate vs 2-oxoglutarate [e]<=>[c] (r_1406_4_rvs)
   2-oxoglutarate [cytoplasm] + (S)-malate [extracellular] → (S)-malate [cytoplasm] + 2-oxoglutarate [extracellular]
   Genes: KLMA_20795

17314. antiport: (S)-malate vs citrate, H+ [e]<=>[c] (r_1407_10_fwd)
   (S)-malate [cytoplasm] + H+ [extracellular] + citrate [extracellular] → H+ [cytoplasm] + citrate [cytoplasm] + (S)-malate [extracellular]
   Genes: KLMA_80068

17315. antiport: (S)-malate vs citrate, H+ [e]<=>[c] (r_1407_10_rvs)
   H+ [cytoplasm] + citrate [cytoplasm] + (S)-malate [extracellular] → (S)-malate [cytoplasm] + H+ [extracellular] + citrate [extracellular]
   Genes: KLMA_80068

17316. antiport: (S)-malate vs citrate, H+ [e]<=>[c] (r_1407_1_fwd)
   (S)-malate [cytoplasm] + H+ [extracellular] + citrate [extracellular] → H+ [cytoplasm] + citrate [cytoplasm] + (S)-malate [extracellular]
   Genes: KLMA_70354

17317. antiport: (S)-malate vs citrate, H+ [e]<=>[c] (r_1407_1_rvs)
   H+ [cytoplasm] + citrate [cytoplasm] + (S)-malate [extracellular] → (S)-malate [cytoplasm] + H+ [extracellular] + citrate [extracellular]
   Genes: KLMA_70354

17318. antiport: (S)-malate vs citrate, H+ [e]<=>[c] (r_1407_2_fwd)
   (S)-malate [cytoplasm] + H+ [extracellular] + citrate [extracellular] → H+ [cytoplasm] + citrate [cytoplasm] + (S)-malate [extracellular]
   Genes: KLMA_60531

17319. antiport: (S)-malate vs citrate, H+ [e]<=>[c] (r_1407_2_rvs)
   H+ [cytoplasm] + citrate [cytoplasm] + (S)-malate [extracellular] → (S)-malate [cytoplasm] + H+ [extracellular] + citrate [extracellular]
   Genes: KLMA_60531

17320. antiport: (S)-malate vs citrate, H+ [e]<=>[c] (r_1407_3_fwd)
   (S)-malate [cytoplasm] + H+ [extracellular] + citrate [extracellular] → H+ [cytoplasm] + citrate [cytoplasm] + (S)-malate [extracellular]
   Genes: KLMA_80106

17321. antiport: (S)-malate vs citrate, H+ [e]<=>[c] (r_1407_3_rvs)
   H+ [cytoplasm] + citrate [cytoplasm] + (S)-malate [extracellular] → (S)-malate [cytoplasm] + H+ [extracellular] + citrate [extracellular]
   Genes: KLMA_80106

17322. antiport: (S)-malate vs citrate, H+ [e]<=>[c] (r_1407_4_fwd)
   (S)-malate [cytoplasm] + H+ [extracellular] + citrate [extracellular] → H+ [cytoplasm] + citrate [cytoplasm] + (S)-malate [extracellular]
   Genes: KLMA_60041

17323. antiport: (S)-malate vs citrate, H+ [e]<=>[c] (r_1407_4_rvs)
   H+ [cytoplasm] + citrate [cytoplasm] + (S)-malate [extracellular] → (S)-malate [cytoplasm] + H+ [extracellular] + citrate [extracellular]
   Genes: KLMA_60041

17324. antiport: (S)-malate vs citrate, H+ [e]<=>[c] (r_1407_5_fwd)
   (S)-malate [cytoplasm] + H+ [extracellular] + citrate [extracellular] → H+ [cytoplasm] + citrate [cytoplasm] + (S)-malate [extracellular]
   Genes: KLMA_30093

17325. antiport: (S)-malate vs citrate, H+ [e]<=>[c] (r_1407_5_rvs)
   H+ [cytoplasm] + citrate [cytoplasm] + (S)-malate [extracellular] → (S)-malate [cytoplasm] + H+ [extracellular] + citrate [extracellular]
   Genes: KLMA_30093

17326. antiport: (S)-malate vs citrate, H+ [e]<=>[c] (r_1407_6_fwd)
   (S)-malate [cytoplasm] + H+ [extracellular] + citrate [extracellular] → H+ [cytoplasm] + citrate [cytoplasm] + (S)-malate [extracellular]
   Genes: KLMA_20795

17327. antiport: (S)-malate vs citrate, H+ [e]<=>[c] (r_1407_6_rvs)
   H+ [cytoplasm] + citrate [cytoplasm] + (S)-malate [extracellular] → (S)-malate [cytoplasm] + H+ [extracellular] + citrate [extracellular]
   Genes: KLMA_20795

17328. antiport: (S)-malate vs citrate, H+ [e]<=>[c] (r_1407_7_fwd)
   (S)-malate [cytoplasm] + H+ [extracellular] + citrate [extracellular] → H+ [cytoplasm] + citrate [cytoplasm] + (S)-malate [extracellular]
   Genes: KLMA_20485

17329. antiport: (S)-malate vs citrate, H+ [e]<=>[c] (r_1407_7_rvs)
   H+ [cytoplasm] + citrate [cytoplasm] + (S)-malate [extracellular] → (S)-malate [cytoplasm] + H+ [extracellular] + citrate [extracellular]
   Genes: KLMA_20485

17330. antiport: (S)-malate vs citrate, H+ [e]<=>[c] (r_1407_8_fwd)
   (S)-malate [cytoplasm] + H+ [extracellular] + citrate [extracellular] → H+ [cytoplasm] + citrate [cytoplasm] + (S)-malate [extracellular]
   Genes: KLMA_20592

17331. antiport: (S)-malate vs citrate, H+ [e]<=>[c] (r_1407_8_rvs)
   H+ [cytoplasm] + citrate [cytoplasm] + (S)-malate [extracellular] → (S)-malate [cytoplasm] + H+ [extracellular] + citrate [extracellular]
   Genes: KLMA_20592

17332. antiport: (S)-malate vs citrate, H+ [e]<=>[c] (r_1407_9_fwd)
   (S)-malate [cytoplasm] + H+ [extracellular] + citrate [extracellular] → H+ [cytoplasm] + citrate [cytoplasm] + (S)-malate [extracellular]
   Genes: KLMA_50433

17333. antiport: (S)-malate vs citrate, H+ [e]<=>[c] (r_1407_9_rvs)
   H+ [cytoplasm] + citrate [cytoplasm] + (S)-malate [extracellular] → (S)-malate [cytoplasm] + H+ [extracellular] + citrate [extracellular]
   Genes: KLMA_50433

17334. antiport: (S)-malate vs H+ [e]<=>[c] (r_1408_1_rvs)
   (S)-malate [cytoplasm] + H+ [extracellular] → H+ [cytoplasm] + (S)-malate [extracellular]
   Genes: KLMA_70354

17335. antiport: (S)-malate vs H+ [e]<=>[c] (r_1408_1_fwd)
   H+ [cytoplasm] + (S)-malate [extracellular] → (S)-malate [cytoplasm] + H+ [extracellular]
   Genes: KLMA_70354

17336. antiport: (S)-malate vs H+ [e]<=>[c] (r_1408_2_rvs)
   (S)-malate [cytoplasm] + H+ [extracellular] → H+ [cytoplasm] + (S)-malate [extracellular]
   Genes: KLMA_60531

17337. antiport: (S)-malate vs H+ [e]<=>[c] (r_1408_2_fwd)
   H+ [cytoplasm] + (S)-malate [extracellular] → (S)-malate [cytoplasm] + H+ [extracellular]
   Genes: KLMA_60531

17338. antiport: (S)-malate vs H+ [e]<=>[c] (r_1408_3_rvs)
   (S)-malate [cytoplasm] + H+ [extracellular] → H+ [cytoplasm] + (S)-malate [extracellular]
   Genes: KLMA_60041

17339. antiport: (S)-malate vs H+ [e]<=>[c] (r_1408_3_fwd)
   H+ [cytoplasm] + (S)-malate [extracellular] → (S)-malate [cytoplasm] + H+ [extracellular]
   Genes: KLMA_60041

17340. antiport: (S)-malate vs H+ [e]<=>[c] (r_1408_4_rvs)
   (S)-malate [cytoplasm] + H+ [extracellular] → H+ [cytoplasm] + (S)-malate [extracellular]
   Genes: KLMA_30093

17341. antiport: (S)-malate vs H+ [e]<=>[c] (r_1408_4_fwd)
   H+ [cytoplasm] + (S)-malate [extracellular] → (S)-malate [cytoplasm] + H+ [extracellular]
   Genes: KLMA_30093

17342. antiport: (S)-malate vs H+ [e]<=>[c] (r_1408_5_rvs)
   (S)-malate [cytoplasm] + H+ [extracellular] → H+ [cytoplasm] + (S)-malate [extracellular]
   Genes: KLMA_20795

17343. antiport: (S)-malate vs H+ [e]<=>[c] (r_1408_5_fwd)
   H+ [cytoplasm] + (S)-malate [extracellular] → (S)-malate [cytoplasm] + H+ [extracellular]
   Genes: KLMA_20795

17344. antiport: (S)-malate vs H+ [e]<=>[c] (r_1408_6_rvs)
   (S)-malate [cytoplasm] + H+ [extracellular] → H+ [cytoplasm] + (S)-malate [extracellular]
   Genes: KLMA_20485

17345. antiport: (S)-malate vs H+ [e]<=>[c] (r_1408_6_fwd)
   H+ [cytoplasm] + (S)-malate [extracellular] → (S)-malate [cytoplasm] + H+ [extracellular]
   Genes: KLMA_20485

17346. antiport: (S)-malate vs H+ [e]<=>[c] (r_1408_7_rvs)
   (S)-malate [cytoplasm] + H+ [extracellular] → H+ [cytoplasm] + (S)-malate [extracellular]
   Genes: KLMA_50433

17347. antiport: (S)-malate vs H+ [e]<=>[c] (r_1408_7_fwd)
   H+ [cytoplasm] + (S)-malate [extracellular] → (S)-malate [cytoplasm] + H+ [extracellular]
   Genes: KLMA_50433

17348. antiport: (S)-malate vs H+ [e]<=>[c] (r_1408_8_rvs)
   (S)-malate [cytoplasm] + H+ [extracellular] → H+ [cytoplasm] + (S)-malate [extracellular]
   Genes: KLMA_80068

17349. antiport: (S)-malate vs H+ [e]<=>[c] (r_1408_8_fwd)
   H+ [cytoplasm] + (S)-malate [extracellular] → (S)-malate [cytoplasm] + H+ [extracellular]
   Genes: KLMA_80068

17350. antiport: (S)-malate vs isocitrate,H+ [e]<=>[c] (r_1409_10_fwd)
   (S)-malate [cytoplasm] + H+ [extracellular] + isocitrate [extracellular] → H+ [cytoplasm] + isocitrate [cytoplasm] + (S)-malate [extracellular]
   Genes: KLMA_80068

17351. antiport: (S)-malate vs isocitrate,H+ [e]<=>[c] (r_1409_10_rvs)
   H+ [cytoplasm] + isocitrate [cytoplasm] + (S)-malate [extracellular] → (S)-malate [cytoplasm] + H+ [extracellular] + isocitrate [extracellular]
   Genes: KLMA_80068

17352. antiport: (S)-malate vs isocitrate,H+ [e]<=>[c] (r_1409_1_fwd)
   (S)-malate [cytoplasm] + H+ [extracellular] + isocitrate [extracellular] → H+ [cytoplasm] + isocitrate [cytoplasm] + (S)-malate [extracellular]
   Genes: KLMA_70354

17353. antiport: (S)-malate vs isocitrate,H+ [e]<=>[c] (r_1409_1_rvs)
   H+ [cytoplasm] + isocitrate [cytoplasm] + (S)-malate [extracellular] → (S)-malate [cytoplasm] + H+ [extracellular] + isocitrate [extracellular]
   Genes: KLMA_70354

17354. antiport: (S)-malate vs isocitrate,H+ [e]<=>[c] (r_1409_2_fwd)
   (S)-malate [cytoplasm] + H+ [extracellular] + isocitrate [extracellular] → H+ [cytoplasm] + isocitrate [cytoplasm] + (S)-malate [extracellular]
   Genes: KLMA_60531

17355. antiport: (S)-malate vs isocitrate,H+ [e]<=>[c] (r_1409_2_rvs)
   H+ [cytoplasm] + isocitrate [cytoplasm] + (S)-malate [extracellular] → (S)-malate [cytoplasm] + H+ [extracellular] + isocitrate [extracellular]
   Genes: KLMA_60531

17356. antiport: (S)-malate vs isocitrate,H+ [e]<=>[c] (r_1409_3_fwd)
   (S)-malate [cytoplasm] + H+ [extracellular] + isocitrate [extracellular] → H+ [cytoplasm] + isocitrate [cytoplasm] + (S)-malate [extracellular]
   Genes: KLMA_80106

17357. antiport: (S)-malate vs isocitrate,H+ [e]<=>[c] (r_1409_3_rvs)
   H+ [cytoplasm] + isocitrate [cytoplasm] + (S)-malate [extracellular] → (S)-malate [cytoplasm] + H+ [extracellular] + isocitrate [extracellular]
   Genes: KLMA_80106

17358. antiport: (S)-malate vs isocitrate,H+ [e]<=>[c] (r_1409_4_fwd)
   (S)-malate [cytoplasm] + H+ [extracellular] + isocitrate [extracellular] → H+ [cytoplasm] + isocitrate [cytoplasm] + (S)-malate [extracellular]
   Genes: KLMA_60041

17359. antiport: (S)-malate vs isocitrate,H+ [e]<=>[c] (r_1409_4_rvs)
   H+ [cytoplasm] + isocitrate [cytoplasm] + (S)-malate [extracellular] → (S)-malate [cytoplasm] + H+ [extracellular] + isocitrate [extracellular]
   Genes: KLMA_60041

17360. antiport: (S)-malate vs isocitrate,H+ [e]<=>[c] (r_1409_5_fwd)
   (S)-malate [cytoplasm] + H+ [extracellular] + isocitrate [extracellular] → H+ [cytoplasm] + isocitrate [cytoplasm] + (S)-malate [extracellular]
   Genes: KLMA_30093

17361. antiport: (S)-malate vs isocitrate,H+ [e]<=>[c] (r_1409_5_rvs)
   H+ [cytoplasm] + isocitrate [cytoplasm] + (S)-malate [extracellular] → (S)-malate [cytoplasm] + H+ [extracellular] + isocitrate [extracellular]
   Genes: KLMA_30093

17362. antiport: (S)-malate vs isocitrate,H+ [e]<=>[c] (r_1409_6_fwd)
   (S)-malate [cytoplasm] + H+ [extracellular] + isocitrate [extracellular] → H+ [cytoplasm] + isocitrate [cytoplasm] + (S)-malate [extracellular]
   Genes: KLMA_20795

17363. antiport: (S)-malate vs isocitrate,H+ [e]<=>[c] (r_1409_6_rvs)
   H+ [cytoplasm] + isocitrate [cytoplasm] + (S)-malate [extracellular] → (S)-malate [cytoplasm] + H+ [extracellular] + isocitrate [extracellular]
   Genes: KLMA_20795

17364. antiport: (S)-malate vs isocitrate,H+ [e]<=>[c] (r_1409_7_fwd)
   (S)-malate [cytoplasm] + H+ [extracellular] + isocitrate [extracellular] → H+ [cytoplasm] + isocitrate [cytoplasm] + (S)-malate [extracellular]
   Genes: KLMA_20485

17365. antiport: (S)-malate vs isocitrate,H+ [e]<=>[c] (r_1409_7_rvs)
   H+ [cytoplasm] + isocitrate [cytoplasm] + (S)-malate [extracellular] → (S)-malate [cytoplasm] + H+ [extracellular] + isocitrate [extracellular]
   Genes: KLMA_20485

17366. antiport: (S)-malate vs isocitrate,H+ [e]<=>[c] (r_1409_8_fwd)
   (S)-malate [cytoplasm] + H+ [extracellular] + isocitrate [extracellular] → H+ [cytoplasm] + isocitrate [cytoplasm] + (S)-malate [extracellular]
   Genes: KLMA_20592

17367. antiport: (S)-malate vs isocitrate,H+ [e]<=>[c] (r_1409_8_rvs)
   H+ [cytoplasm] + isocitrate [cytoplasm] + (S)-malate [extracellular] → (S)-malate [cytoplasm] + H+ [extracellular] + isocitrate [extracellular]
   Genes: KLMA_20592

17368. antiport: (S)-malate vs isocitrate,H+ [e]<=>[c] (r_1409_9_fwd)
   (S)-malate [cytoplasm] + H+ [extracellular] + isocitrate [extracellular] → H+ [cytoplasm] + isocitrate [cytoplasm] + (S)-malate [extracellular]
   Genes: KLMA_50433

17369. antiport: (S)-malate vs isocitrate,H+ [e]<=>[c] (r_1409_9_rvs)
   H+ [cytoplasm] + isocitrate [cytoplasm] + (S)-malate [extracellular] → (S)-malate [cytoplasm] + H+ [extracellular] + isocitrate [extracellular]
   Genes: KLMA_50433

17370. antiport: (S)-malate vs phosphate [c]<=>[e] (r_1410_1_rvs)
   (S)-malate [cytoplasm] + phosphate [extracellular] → phosphate [cytoplasm] + (S)-malate [extracellular]
   Genes: KLMA_60531

17371. antiport: (S)-malate vs phosphate [c]<=>[e] (r_1410_1_fwd)
   phosphate [cytoplasm] + (S)-malate [extracellular] → (S)-malate [cytoplasm] + phosphate [extracellular]
   Genes: KLMA_60531

17372. antiport: (S)-malate vs phosphate [c]<=>[e] (r_1410_2_rvs)
   (S)-malate [cytoplasm] + phosphate [extracellular] → phosphate [cytoplasm] + (S)-malate [extracellular]
   Genes: KLMA_30093

17373. antiport: (S)-malate vs phosphate [c]<=>[e] (r_1410_2_fwd)
   phosphate [cytoplasm] + (S)-malate [extracellular] → (S)-malate [cytoplasm] + phosphate [extracellular]
   Genes: KLMA_30093

17374. antiport: (S)-malate vs phosphate [c]<=>[e] (r_1410_3_rvs)
   (S)-malate [cytoplasm] + phosphate [extracellular] → phosphate [cytoplasm] + (S)-malate [extracellular]
   Genes: KLMA_20795

17375. antiport: (S)-malate vs phosphate [c]<=>[e] (r_1410_3_fwd)
   phosphate [cytoplasm] + (S)-malate [extracellular] → (S)-malate [cytoplasm] + phosphate [extracellular]
   Genes: KLMA_20795

17376. antiport: (S)-malate vs phosphate [c]<=>[e] (r_1410_4_rvs)
   (S)-malate [cytoplasm] + phosphate [extracellular] → phosphate [cytoplasm] + (S)-malate [extracellular]
   Genes: KLMA_20485

17377. antiport: (S)-malate vs phosphate [c]<=>[e] (r_1410_4_fwd)
   phosphate [cytoplasm] + (S)-malate [extracellular] → (S)-malate [cytoplasm] + phosphate [extracellular]
   Genes: KLMA_20485

17378. antiport: (S)-malate vs phosphate [c]<=>[e] (r_1410_5_rvs)
   (S)-malate [cytoplasm] + phosphate [extracellular] → phosphate [cytoplasm] + (S)-malate [extracellular]
   Genes: KLMA_50433

17379. antiport: (S)-malate vs phosphate [c]<=>[e] (r_1410_5_fwd)
   phosphate [cytoplasm] + (S)-malate [extracellular] → (S)-malate [cytoplasm] + phosphate [extracellular]
   Genes: KLMA_50433

17380. antiport: (S)-malate vs phosphate [m]<=>[c] (r_1411_1_fwd)
   (S)-malate [cytoplasm] + phosphate [mitochondrion] → phosphate [cytoplasm] + (S)-malate [mitochondrion]
   Genes: KLMA_60531

17381. antiport: (S)-malate vs phosphate [m]<=>[c] (r_1411_1_rvs)
   phosphate [cytoplasm] + (S)-malate [mitochondrion] → (S)-malate [cytoplasm] + phosphate [mitochondrion]
   Genes: KLMA_60531

17382. antiport: (S)-malate vs phosphate [m]<=>[c] (r_1411_2_fwd)
   (S)-malate [cytoplasm] + phosphate [mitochondrion] → phosphate [cytoplasm] + (S)-malate [mitochondrion]
   Genes: KLMA_30093

17383. antiport: (S)-malate vs phosphate [m]<=>[c] (r_1411_2_rvs)
   phosphate [cytoplasm] + (S)-malate [mitochondrion] → (S)-malate [cytoplasm] + phosphate [mitochondrion]
   Genes: KLMA_30093

17384. antiport: (S)-malate vs phosphate [m]<=>[c] (r_1411_3_fwd)
   (S)-malate [cytoplasm] + phosphate [mitochondrion] → phosphate [cytoplasm] + (S)-malate [mitochondrion]
   Genes: KLMA_20795

17385. antiport: (S)-malate vs phosphate [m]<=>[c] (r_1411_3_rvs)
   phosphate [cytoplasm] + (S)-malate [mitochondrion] → (S)-malate [cytoplasm] + phosphate [mitochondrion]
   Genes: KLMA_20795

17386. antiport: (S)-malate vs phosphate [m]<=>[c] (r_1411_4_fwd)
   (S)-malate [cytoplasm] + phosphate [mitochondrion] → phosphate [cytoplasm] + (S)-malate [mitochondrion]
   Genes: KLMA_20485

17387. antiport: (S)-malate vs phosphate [m]<=>[c] (r_1411_4_rvs)
   phosphate [cytoplasm] + (S)-malate [mitochondrion] → (S)-malate [cytoplasm] + phosphate [mitochondrion]
   Genes: KLMA_20485

17388. antiport: (S)-malate vs phosphate [m]<=>[c] (r_1411_5_fwd)
   (S)-malate [cytoplasm] + phosphate [mitochondrion] → phosphate [cytoplasm] + (S)-malate [mitochondrion]
   Genes: KLMA_50433

17389. antiport: (S)-malate vs phosphate [m]<=>[c] (r_1411_5_rvs)
   phosphate [cytoplasm] + (S)-malate [mitochondrion] → (S)-malate [cytoplasm] + phosphate [mitochondrion]
   Genes: KLMA_50433

17390. diffusion: (S)-malate [c]<=>[e] (r_1519_1_fwd)
   (S)-malate [cytoplasm] → (S)-malate [extracellular]
   Genes: KLMA_20691

17391. diffusion: (S)-malate [c]<=>[e] (r_1519_1_rvs)
   (S)-malate [extracellular] → (S)-malate [cytoplasm]
   Genes: KLMA_20691

17392. diffusion: (S)-malate [c]<=>[e] (r_1519_2_fwd)
   (S)-malate [cytoplasm] → (S)-malate [extracellular]
   Genes: KLMA_60040

17393. diffusion: (S)-malate [c]<=>[e] (r_1519_2_rvs)
   (S)-malate [extracellular] → (S)-malate [cytoplasm]
   Genes: KLMA_60040

17394. diffusion: (S)-malate [c]<=>[e] (r_1519_3_fwd)
   (S)-malate [cytoplasm] → (S)-malate [extracellular]
   Genes: KLMA_20459

17395. diffusion: (S)-malate [c]<=>[e] (r_1519_3_rvs)
   (S)-malate [extracellular] → (S)-malate [cytoplasm]
   Genes: KLMA_20459

17396. diffusion: (S)-malate [c]<=>[e] (r_1519_4_fwd)
   (S)-malate [cytoplasm] → (S)-malate [extracellular]
   Genes: KLMA_80367

17397. diffusion: (S)-malate [c]<=>[e] (r_1519_4_rvs)
   (S)-malate [extracellular] → (S)-malate [cytoplasm]
   Genes: KLMA_80367

17398. diffusion: (S)-malate [c]<=>[e] (r_1519_5_fwd)
   (S)-malate [cytoplasm] → (S)-malate [extracellular]
   Genes: KLMA_50592

17399. diffusion: (S)-malate [c]<=>[e] (r_1519_5_rvs)
   (S)-malate [extracellular] → (S)-malate [cytoplasm]
   Genes: KLMA_50592

17400. diffusion: (S)-malate [c]<=>[e] (r_1519_6_fwd)
   (S)-malate [cytoplasm] → (S)-malate [extracellular]
   Genes: KLMA_10712

17401. diffusion: (S)-malate [c]<=>[e] (r_1519_6_rvs)
   (S)-malate [extracellular] → (S)-malate [cytoplasm]
   Genes: KLMA_10712

17402. diffusion: (S)-malate [c]<=>[e] (r_1519_7_fwd)
   (S)-malate [cytoplasm] → (S)-malate [extracellular]
   Genes: KLMA_50274

17403. diffusion: (S)-malate [c]<=>[e] (r_1519_7_rvs)
   (S)-malate [extracellular] → (S)-malate [cytoplasm]
   Genes: KLMA_50274

17404. antiport: H+ vs isocitrate [c]<=>[e] (r_1450_1_fwd)
   H+ [cytoplasm] + isocitrate [extracellular] → isocitrate [cytoplasm] + H+ [extracellular]
   Genes: KLMA_30093

17405. antiport: H+ vs isocitrate [c]<=>[e] (r_1450_1_rvs)
   isocitrate [cytoplasm] + H+ [extracellular] → H+ [cytoplasm] + isocitrate [extracellular]
   Genes: KLMA_30093

17406. antiport: H+ vs isocitrate [c]<=>[e] (r_1450_2_fwd)
   H+ [cytoplasm] + isocitrate [extracellular] → isocitrate [cytoplasm] + H+ [extracellular]
   Genes: KLMA_20795

17407. antiport: H+ vs isocitrate [c]<=>[e] (r_1450_2_rvs)
   isocitrate [cytoplasm] + H+ [extracellular] → H+ [cytoplasm] + isocitrate [extracellular]
   Genes: KLMA_20795

17408. antiport: H+ vs isocitrate [c]<=>[e] (r_1450_3_fwd)
   H+ [cytoplasm] + isocitrate [extracellular] → isocitrate [cytoplasm] + H+ [extracellular]
   Genes: KLMA_80068

17409. antiport: H+ vs isocitrate [c]<=>[e] (r_1450_3_rvs)
   isocitrate [cytoplasm] + H+ [extracellular] → H+ [cytoplasm] + isocitrate [extracellular]
   Genes: KLMA_80068

17410. antiport: H+, isocitrate vs phosphoenolpyruvate [e]<=>[c] (r_1495_10_fwd)
   phosphoenolpyruvate [cytoplasm] + H+ [extracellular] + isocitrate [extracellular] → H+ [cytoplasm] + isocitrate [cytoplasm] + phosphoenolpyruvate [extracellular]
   Genes: KLMA_80068

17411. antiport: H+, isocitrate vs phosphoenolpyruvate [e]<=>[c] (r_1495_10_rvs)
   H+ [cytoplasm] + isocitrate [cytoplasm] + phosphoenolpyruvate [extracellular] → phosphoenolpyruvate [cytoplasm] + H+ [extracellular] + isocitrate [extracellular]
   Genes: KLMA_80068

17412. antiport: citrate, H+ vs phosphoenolpyruvate [e]<=>[c] (r_1430_10_fwd)
   phosphoenolpyruvate [cytoplasm] + H+ [extracellular] + citrate [extracellular] → H+ [cytoplasm] + citrate [cytoplasm] + phosphoenolpyruvate [extracellular]
   Genes: KLMA_80068

17413. antiport: citrate vs H+ [e]<=>[c] (r_1429_1_rvs)
   citrate [cytoplasm] + H+ [extracellular] → H+ [cytoplasm] + citrate [extracellular]
   Genes: KLMA_70354

17414. symport: citrate, H+ [e]=>[c] (r_1328)
   H+ [extracellular] + citrate [extracellular] → H+ [cytoplasm] + citrate [cytoplasm]
   Genes: KLMA_40419

17415. antiport: citrate vs H+ [e]<=>[c] (r_1429_2_rvs)
   citrate [cytoplasm] + H+ [extracellular] → H+ [cytoplasm] + citrate [extracellular]
   Genes: KLMA_60531

17416. antiport: citrate vs H+ [e]<=>[c] (r_1429_1_fwd)
   H+ [cytoplasm] + citrate [extracellular] → citrate [cytoplasm] + H+ [extracellular]
   Genes: KLMA_70354

17417. antiport: citrate vs H+ [e]<=>[c] (r_1429_3_rvs)
   citrate [cytoplasm] + H+ [extracellular] → H+ [cytoplasm] + citrate [extracellular]
   Genes: KLMA_60041

17418. antiport: citrate vs H+ [e]<=>[c] (r_1429_2_fwd)
   H+ [cytoplasm] + citrate [extracellular] → citrate [cytoplasm] + H+ [extracellular]
   Genes: KLMA_60531

17419. antiport: citrate vs H+ [e]<=>[c] (r_1429_4_rvs)
   citrate [cytoplasm] + H+ [extracellular] → H+ [cytoplasm] + citrate [extracellular]
   Genes: KLMA_30093

17420. antiport: citrate vs H+ [e]<=>[c] (r_1429_3_fwd)
   H+ [cytoplasm] + citrate [extracellular] → citrate [cytoplasm] + H+ [extracellular]
   Genes: KLMA_60041

17421. antiport: citrate vs H+ [e]<=>[c] (r_1429_5_rvs)
   citrate [cytoplasm] + H+ [extracellular] → H+ [cytoplasm] + citrate [extracellular]
   Genes: KLMA_20795

17422. antiport: citrate vs H+ [e]<=>[c] (r_1429_4_fwd)
   H+ [cytoplasm] + citrate [extracellular] → citrate [cytoplasm] + H+ [extracellular]
   Genes: KLMA_30093

17423. antiport: citrate vs H+ [e]<=>[c] (r_1429_6_rvs)
   citrate [cytoplasm] + H+ [extracellular] → H+ [cytoplasm] + citrate [extracellular]
   Genes: KLMA_20485

17424. antiport: citrate vs H+ [e]<=>[c] (r_1429_5_fwd)
   H+ [cytoplasm] + citrate [extracellular] → citrate [cytoplasm] + H+ [extracellular]
   Genes: KLMA_20795

17425. antiport: citrate vs H+ [e]<=>[c] (r_1429_7_rvs)
   citrate [cytoplasm] + H+ [extracellular] → H+ [cytoplasm] + citrate [extracellular]
   Genes: KLMA_50433

17426. antiport: citrate vs H+ [e]<=>[c] (r_1429_6_fwd)
   H+ [cytoplasm] + citrate [extracellular] → citrate [cytoplasm] + H+ [extracellular]
   Genes: KLMA_20485

17427. antiport: citrate vs H+ [e]<=>[c] (r_1429_8_rvs)
   citrate [cytoplasm] + H+ [extracellular] → H+ [cytoplasm] + citrate [extracellular]
   Genes: KLMA_80068

17428. antiport: citrate vs H+ [e]<=>[c] (r_1429_7_fwd)
   H+ [cytoplasm] + citrate [extracellular] → citrate [cytoplasm] + H+ [extracellular]
   Genes: KLMA_50433

17429. antiport: citrate, H+ vs phosphoenolpyruvate [e]<=>[c] (r_1430_10_rvs)
   H+ [cytoplasm] + citrate [cytoplasm] + phosphoenolpyruvate [extracellular] → phosphoenolpyruvate [cytoplasm] + H+ [extracellular] + citrate [extracellular]
   Genes: KLMA_80068

17430. antiport: citrate vs H+ [e]<=>[c] (r_1429_8_fwd)
   H+ [cytoplasm] + citrate [extracellular] → citrate [cytoplasm] + H+ [extracellular]
   Genes: KLMA_80068

17431. antiport: citrate, H+ vs phosphoenolpyruvate [e]<=>[c] (r_1430_1_rvs)
   H+ [cytoplasm] + citrate [cytoplasm] + phosphoenolpyruvate [extracellular] → phosphoenolpyruvate [cytoplasm] + H+ [extracellular] + citrate [extracellular]
   Genes: KLMA_70354

17432. antiport: citrate, H+ vs phosphoenolpyruvate [e]<=>[c] (r_1430_1_fwd)
   phosphoenolpyruvate [cytoplasm] + H+ [extracellular] + citrate [extracellular] → H+ [cytoplasm] + citrate [cytoplasm] + phosphoenolpyruvate [extracellular]
   Genes: KLMA_70354

17433. antiport: citrate, H+ vs phosphoenolpyruvate [e]<=>[c] (r_1430_2_rvs)
   H+ [cytoplasm] + citrate [cytoplasm] + phosphoenolpyruvate [extracellular] → phosphoenolpyruvate [cytoplasm] + H+ [extracellular] + citrate [extracellular]
   Genes: KLMA_60531

17434. antiport: citrate, H+ vs phosphoenolpyruvate [e]<=>[c] (r_1430_2_fwd)
   phosphoenolpyruvate [cytoplasm] + H+ [extracellular] + citrate [extracellular] → H+ [cytoplasm] + citrate [cytoplasm] + phosphoenolpyruvate [extracellular]
   Genes: KLMA_60531

17435. antiport: citrate, H+ vs phosphoenolpyruvate [e]<=>[c] (r_1430_3_rvs)
   H+ [cytoplasm] + citrate [cytoplasm] + phosphoenolpyruvate [extracellular] → phosphoenolpyruvate [cytoplasm] + H+ [extracellular] + citrate [extracellular]
   Genes: KLMA_80106

17436. antiport: citrate, H+ vs phosphoenolpyruvate [e]<=>[c] (r_1430_3_fwd)
   phosphoenolpyruvate [cytoplasm] + H+ [extracellular] + citrate [extracellular] → H+ [cytoplasm] + citrate [cytoplasm] + phosphoenolpyruvate [extracellular]
   Genes: KLMA_80106

17437. antiport: citrate, H+ vs phosphoenolpyruvate [e]<=>[c] (r_1430_4_rvs)
   H+ [cytoplasm] + citrate [cytoplasm] + phosphoenolpyruvate [extracellular] → phosphoenolpyruvate [cytoplasm] + H+ [extracellular] + citrate [extracellular]
   Genes: KLMA_60041

17438. antiport: citrate, H+ vs phosphoenolpyruvate [e]<=>[c] (r_1430_4_fwd)
   phosphoenolpyruvate [cytoplasm] + H+ [extracellular] + citrate [extracellular] → H+ [cytoplasm] + citrate [cytoplasm] + phosphoenolpyruvate [extracellular]
   Genes: KLMA_60041

17439. antiport: citrate, H+ vs phosphoenolpyruvate [e]<=>[c] (r_1430_5_rvs)
   H+ [cytoplasm] + citrate [cytoplasm] + phosphoenolpyruvate [extracellular] → phosphoenolpyruvate [cytoplasm] + H+ [extracellular] + citrate [extracellular]
   Genes: KLMA_30093

17440. antiport: citrate, H+ vs phosphoenolpyruvate [e]<=>[c] (r_1430_5_fwd)
   phosphoenolpyruvate [cytoplasm] + H+ [extracellular] + citrate [extracellular] → H+ [cytoplasm] + citrate [cytoplasm] + phosphoenolpyruvate [extracellular]
   Genes: KLMA_30093

17441. antiport: citrate, H+ vs phosphoenolpyruvate [e]<=>[c] (r_1430_6_rvs)
   H+ [cytoplasm] + citrate [cytoplasm] + phosphoenolpyruvate [extracellular] → phosphoenolpyruvate [cytoplasm] + H+ [extracellular] + citrate [extracellular]
   Genes: KLMA_20795

17442. antiport: citrate, H+ vs phosphoenolpyruvate [e]<=>[c] (r_1430_6_fwd)
   phosphoenolpyruvate [cytoplasm] + H+ [extracellular] + citrate [extracellular] → H+ [cytoplasm] + citrate [cytoplasm] + phosphoenolpyruvate [extracellular]
   Genes: KLMA_20795

17443. antiport: citrate, H+ vs phosphoenolpyruvate [e]<=>[c] (r_1430_7_rvs)
   H+ [cytoplasm] + citrate [cytoplasm] + phosphoenolpyruvate [extracellular] → phosphoenolpyruvate [cytoplasm] + H+ [extracellular] + citrate [extracellular]
   Genes: KLMA_20485

17444. antiport: citrate, H+ vs phosphoenolpyruvate [e]<=>[c] (r_1430_7_fwd)
   phosphoenolpyruvate [cytoplasm] + H+ [extracellular] + citrate [extracellular] → H+ [cytoplasm] + citrate [cytoplasm] + phosphoenolpyruvate [extracellular]
   Genes: KLMA_20485

17445. antiport: citrate, H+ vs phosphoenolpyruvate [e]<=>[c] (r_1430_8_rvs)
   H+ [cytoplasm] + citrate [cytoplasm] + phosphoenolpyruvate [extracellular] → phosphoenolpyruvate [cytoplasm] + H+ [extracellular] + citrate [extracellular]
   Genes: KLMA_20592

17446. antiport: citrate, H+ vs phosphoenolpyruvate [e]<=>[c] (r_1430_8_fwd)
   phosphoenolpyruvate [cytoplasm] + H+ [extracellular] + citrate [extracellular] → H+ [cytoplasm] + citrate [cytoplasm] + phosphoenolpyruvate [extracellular]
   Genes: KLMA_20592

17447. antiport: citrate, H+ vs phosphoenolpyruvate [e]<=>[c] (r_1430_9_rvs)
   H+ [cytoplasm] + citrate [cytoplasm] + phosphoenolpyruvate [extracellular] → phosphoenolpyruvate [cytoplasm] + H+ [extracellular] + citrate [extracellular]
   Genes: KLMA_50433

17448. antiport: citrate, H+ vs phosphoenolpyruvate [e]<=>[c] (r_1430_9_fwd)
   phosphoenolpyruvate [cytoplasm] + H+ [extracellular] + citrate [extracellular] → H+ [cytoplasm] + citrate [cytoplasm] + phosphoenolpyruvate [extracellular]
   Genes: KLMA_50433

17449. antiport: citrate, H+ vs succinate [e]<=>[c] (r_1431_10_rvs)
   H+ [cytoplasm] + citrate [cytoplasm] + succinate [extracellular] → succinate [cytoplasm] + H+ [extracellular] + citrate [extracellular]
   Genes: KLMA_80068

17450. antiport: citrate, H+ vs succinate [e]<=>[c] (r_1431_10_fwd)
   succinate [cytoplasm] + H+ [extracellular] + citrate [extracellular] → H+ [cytoplasm] + citrate [cytoplasm] + succinate [extracellular]
   Genes: KLMA_80068

17451. antiport: citrate, H+ vs succinate [e]<=>[c] (r_1431_1_rvs)
   H+ [cytoplasm] + citrate [cytoplasm] + succinate [extracellular] → succinate [cytoplasm] + H+ [extracellular] + citrate [extracellular]
   Genes: KLMA_70354

17452. antiport: citrate, H+ vs succinate [e]<=>[c] (r_1431_1_fwd)
   succinate [cytoplasm] + H+ [extracellular] + citrate [extracellular] → H+ [cytoplasm] + citrate [cytoplasm] + succinate [extracellular]
   Genes: KLMA_70354

17453. antiport: citrate, H+ vs succinate [e]<=>[c] (r_1431_2_rvs)
   H+ [cytoplasm] + citrate [cytoplasm] + succinate [extracellular] → succinate [cytoplasm] + H+ [extracellular] + citrate [extracellular]
   Genes: KLMA_60531

17454. antiport: citrate, H+ vs succinate [e]<=>[c] (r_1431_2_fwd)
   succinate [cytoplasm] + H+ [extracellular] + citrate [extracellular] → H+ [cytoplasm] + citrate [cytoplasm] + succinate [extracellular]
   Genes: KLMA_60531

17455. antiport: citrate, H+ vs succinate [e]<=>[c] (r_1431_3_rvs)
   H+ [cytoplasm] + citrate [cytoplasm] + succinate [extracellular] → succinate [cytoplasm] + H+ [extracellular] + citrate [extracellular]
   Genes: KLMA_80106

17456. antiport: citrate, H+ vs succinate [e]<=>[c] (r_1431_3_fwd)
   succinate [cytoplasm] + H+ [extracellular] + citrate [extracellular] → H+ [cytoplasm] + citrate [cytoplasm] + succinate [extracellular]
   Genes: KLMA_80106

17457. antiport: citrate, H+ vs succinate [e]<=>[c] (r_1431_4_rvs)
   H+ [cytoplasm] + citrate [cytoplasm] + succinate [extracellular] → succinate [cytoplasm] + H+ [extracellular] + citrate [extracellular]
   Genes: KLMA_60041

17458. antiport: citrate, H+ vs succinate [e]<=>[c] (r_1431_4_fwd)
   succinate [cytoplasm] + H+ [extracellular] + citrate [extracellular] → H+ [cytoplasm] + citrate [cytoplasm] + succinate [extracellular]
   Genes: KLMA_60041

17459. antiport: citrate, H+ vs succinate [e]<=>[c] (r_1431_5_rvs)
   H+ [cytoplasm] + citrate [cytoplasm] + succinate [extracellular] → succinate [cytoplasm] + H+ [extracellular] + citrate [extracellular]
   Genes: KLMA_30093

17460. antiport: citrate, H+ vs succinate [e]<=>[c] (r_1431_5_fwd)
   succinate [cytoplasm] + H+ [extracellular] + citrate [extracellular] → H+ [cytoplasm] + citrate [cytoplasm] + succinate [extracellular]
   Genes: KLMA_30093

17461. antiport: citrate, H+ vs succinate [e]<=>[c] (r_1431_6_rvs)
   H+ [cytoplasm] + citrate [cytoplasm] + succinate [extracellular] → succinate [cytoplasm] + H+ [extracellular] + citrate [extracellular]
   Genes: KLMA_20795

17462. antiport: citrate, H+ vs succinate [e]<=>[c] (r_1431_6_fwd)
   succinate [cytoplasm] + H+ [extracellular] + citrate [extracellular] → H+ [cytoplasm] + citrate [cytoplasm] + succinate [extracellular]
   Genes: KLMA_20795

17463. antiport: citrate, H+ vs succinate [e]<=>[c] (r_1431_7_rvs)
   H+ [cytoplasm] + citrate [cytoplasm] + succinate [extracellular] → succinate [cytoplasm] + H+ [extracellular] + citrate [extracellular]
   Genes: KLMA_20485

17464. antiport: citrate, H+ vs succinate [e]<=>[c] (r_1431_7_fwd)
   succinate [cytoplasm] + H+ [extracellular] + citrate [extracellular] → H+ [cytoplasm] + citrate [cytoplasm] + succinate [extracellular]
   Genes: KLMA_20485

17465. antiport: citrate, H+ vs succinate [e]<=>[c] (r_1431_8_rvs)
   H+ [cytoplasm] + citrate [cytoplasm] + succinate [extracellular] → succinate [cytoplasm] + H+ [extracellular] + citrate [extracellular]
   Genes: KLMA_20592

17466. antiport: citrate, H+ vs succinate [e]<=>[c] (r_1431_8_fwd)
   succinate [cytoplasm] + H+ [extracellular] + citrate [extracellular] → H+ [cytoplasm] + citrate [cytoplasm] + succinate [extracellular]
   Genes: KLMA_20592

17467. antiport: citrate, H+ vs succinate [e]<=>[c] (r_1431_9_rvs)
   H+ [cytoplasm] + citrate [cytoplasm] + succinate [extracellular] → succinate [cytoplasm] + H+ [extracellular] + citrate [extracellular]
   Genes: KLMA_50433

17468. antiport: citrate, H+ vs succinate [e]<=>[c] (r_1431_9_fwd)
   succinate [cytoplasm] + H+ [extracellular] + citrate [extracellular] → H+ [cytoplasm] + citrate [cytoplasm] + succinate [extracellular]
   Genes: KLMA_50433

17469. diffusion: citrate [m]<=>[c] (r_1578_rvs)
   citrate [cytoplasm] → citrate [mitochondrion]
   Genes: KLMA_60040

17470. diffusion: citrate [m]<=>[c] (r_1578_fwd)
   citrate [mitochondrion] → citrate [cytoplasm]
   Genes: KLMA_60040

17471. diffusion: citrate, H+ [e]<=>[c] (r_1580_1_fwd)
   citrate [cytoplasm] → citrate [extracellular]
   Genes: KLMA_20691

17472. diffusion: citrate, H+ [e]<=>[c] (r_1580_1_rvs)
   citrate [extracellular] → citrate [cytoplasm]
   Genes: KLMA_20691

17473. diffusion: citrate, H+ [e]<=>[c] (r_1580_2_fwd)
   citrate [cytoplasm] → citrate [extracellular]
   Genes: KLMA_60040

17474. diffusion: citrate, H+ [e]<=>[c] (r_1580_2_rvs)
   citrate [extracellular] → citrate [cytoplasm]
   Genes: KLMA_60040

17475. diffusion: citrate, H+ [e]<=>[c] (r_1580_3_fwd)
   citrate [cytoplasm] → citrate [extracellular]
   Genes: KLMA_20459

17476. diffusion: citrate, H+ [e]<=>[c] (r_1580_3_rvs)
   citrate [extracellular] → citrate [cytoplasm]
   Genes: KLMA_20459

17477. diffusion: citrate, H+ [e]<=>[c] (r_1580_4_fwd)
   citrate [cytoplasm] → citrate [extracellular]
   Genes: KLMA_80367

17478. diffusion: citrate, H+ [e]<=>[c] (r_1580_4_rvs)
   citrate [extracellular] → citrate [cytoplasm]
   Genes: KLMA_80367

17479. diffusion: citrate, H+ [e]<=>[c] (r_1580_5_fwd)
   citrate [cytoplasm] → citrate [extracellular]
   Genes: KLMA_50592

17480. diffusion: citrate, H+ [e]<=>[c] (r_1580_5_rvs)
   citrate [extracellular] → citrate [cytoplasm]
   Genes: KLMA_50592

17481. diffusion: citrate, H+ [e]<=>[c] (r_1580_6_fwd)
   citrate [cytoplasm] → citrate [extracellular]
   Genes: KLMA_10712

17482. diffusion: citrate, H+ [e]<=>[c] (r_1580_6_rvs)
   citrate [extracellular] → citrate [cytoplasm]
   Genes: KLMA_10712

17483. diffusion: citrate, H+ [e]<=>[c] (r_1580_7_fwd)
   citrate [cytoplasm] → citrate [extracellular]
   Genes: KLMA_50274

17484. diffusion: citrate, H+ [e]<=>[c] (r_1580_7_rvs)
   citrate [extracellular] → citrate [cytoplasm]
   Genes: KLMA_50274

17485. diffusion: citrate [m]=>[c] (r_1579)
   citrate [mitochondrion] → citrate [cytoplasm]
   Genes: KLMA_30208

17486. symport: 2-oxoglutarate, succinate [e]<=>[c] (r_1317_1_fwd)
   2-oxoglutarate [cytoplasm] + succinate [extracellular] → succinate [cytoplasm] + 2-oxoglutarate [extracellular]
   Genes: KLMA_30093

17487. symport: 2-oxoglutarate, fumarate [e]<=>[c] (r_1315_1_rvs)
   fumarate [cytoplasm] + 2-oxoglutarate [extracellular] → 2-oxoglutarate [cytoplasm] + fumarate [extracellular]
   Genes: KLMA_30093

17488. symport: 2-oxoglutarate, fumarate [e]<=>[c] (r_1315_1_fwd)
   2-oxoglutarate [cytoplasm] + fumarate [extracellular] → fumarate [cytoplasm] + 2-oxoglutarate [extracellular]
   Genes: KLMA_30093

17489. symport: 2-oxoglutarate, fumarate [e]<=>[c] (r_1315_2_rvs)
   fumarate [cytoplasm] + 2-oxoglutarate [extracellular] → 2-oxoglutarate [cytoplasm] + fumarate [extracellular]
   Genes: KLMA_20795

17490. symport: 2-oxoglutarate, fumarate [e]<=>[c] (r_1315_2_fwd)
   2-oxoglutarate [cytoplasm] + fumarate [extracellular] → fumarate [cytoplasm] + 2-oxoglutarate [extracellular]
   Genes: KLMA_20795

17491. symport: 2-oxoglutarate, oxaloacetate [e]<=>[c] (r_1316_1_rvs)
   oxaloacetate [cytoplasm] + 2-oxoglutarate [extracellular] → 2-oxoglutarate [cytoplasm] + oxaloacetate [extracellular]
   Genes: KLMA_30093

17492. symport: 2-oxoglutarate, oxaloacetate [e]<=>[c] (r_1316_1_fwd)
   2-oxoglutarate [cytoplasm] + oxaloacetate [extracellular] → oxaloacetate [cytoplasm] + 2-oxoglutarate [extracellular]
   Genes: KLMA_30093

17493. symport: 2-oxoglutarate, oxaloacetate [e]<=>[c] (r_1316_2_rvs)
   oxaloacetate [cytoplasm] + 2-oxoglutarate [extracellular] → 2-oxoglutarate [cytoplasm] + oxaloacetate [extracellular]
   Genes: KLMA_20795

17494. symport: 2-oxoglutarate, oxaloacetate [e]<=>[c] (r_1316_2_fwd)
   2-oxoglutarate [cytoplasm] + oxaloacetate [extracellular] → oxaloacetate [cytoplasm] + 2-oxoglutarate [extracellular]
   Genes: KLMA_20795

17495. symport: 2-oxoglutarate, succinate [e]<=>[c] (r_1317_1_rvs)
   succinate [cytoplasm] + 2-oxoglutarate [extracellular] → 2-oxoglutarate [cytoplasm] + succinate [extracellular]
   Genes: KLMA_30093

17496. symport: 2-oxoglutarate, succinate [e]<=>[c] (r_1317_2_fwd)
   2-oxoglutarate [cytoplasm] + succinate [extracellular] → succinate [cytoplasm] + 2-oxoglutarate [extracellular]
   Genes: KLMA_20795

17497. symport: 2-oxoglutarate, succinate [e]<=>[c] (r_1317_2_rvs)
   succinate [cytoplasm] + 2-oxoglutarate [extracellular] → 2-oxoglutarate [cytoplasm] + succinate [extracellular]
   Genes: KLMA_20795

17498. antiport: 2-oxoglutarate vs H+ [e]<=>[c] (r_1413_1_rvs)
   2-oxoglutarate [cytoplasm] + H+ [extracellular] → H+ [cytoplasm] + 2-oxoglutarate [extracellular]
   Genes: KLMA_70354